272944.4 (emmamglass/PATHGENN): Citrate cycle (TCA cycle)
Organism: Rickettsia conorii str. Malish 7
12 reactions and 15 genes.
The model file names no subsystems; reactions are grouped by the subsystem or pathway that their identifiers have in BiGG, VMH, KEGG or MetaCyc, so a group may be only a fragment of its pathway.
Gene identifiers with a prefix, such as rco:RC0069, appear to be sequence matches in KEGG and can belong to other species.

reaction | equation | compartment | EC | gene rule | PMID
Complex_II | Succinate + Q <=> QH2 + Fumarate | cytosol | 1.3.5.1 | rco:RC0069 or rco:RC0168 or rco:RC0169 or rco:RC0170 | -
Fumarate Hydratase | L-Malate <=> H2O + Fumarate | cytosol | 4.2.1.2 | ots:OTBS_0570 or rco:RC1012 | -
Succinate Thiokinase | ATP + CoA + Succinate <=> ADP + Phosphate + Succinyl-CoA | cytosol | 6.2.1.5 | rco:RC0598 or rco:RC0599 | -
2-oxoacid dehydrogenase family protein | Dihydrolipoamide-E + Succinyl-CoA <=> S-Succinyldihydrolipoamide-E + CoA | cytosol | 2.3.1.61 | rco:RC0226 | -
2-oxoglutarate dehydrogenase E1 component, putative / oxoglutarate decarboxylase, putative / alpha-ketoglutaric dehydrogenase, putative | 3-Carboxy-1-hydroxypropyl-ThPP + Enzyme N6-(lipoyl)lysine <=> TPP + S-Succinyldihydrolipoamide-E | cytosol | 1.2.4.2 | rfe:RF_1092 or rco:RC0227 | -
2-Oxoglutarate Dehydrogenase E1 Component, Putative / Oxoglutarate Decarboxylase, Putative / Alpha-Ketoglutaric Dehydrogenase, Putative | TPP + 2-Oxoglutarate + H+ => 3-Carboxy-1-hydroxypropyl-ThPP + CO2 | cytosol | 1.2.4.2 | rfe:RF_1092 or rco:RC0227 | -
Malate Dehydrogenase (Nad) | NAD + L-Malate <=> NADH + Oxaloacetate + H+ | cytosol | 1.1.1.299, 1.1.1.37 | rco:RC0520 | -
Citrate Synthase | H2O + Acetyl-CoA + Oxaloacetate => Citrate + CoA + H+ | cytosol | 2.3.3.1, 2.3.3.16, 2.3.3.3 | rco:RC1308 | -
Aconitate Hydratase | Citrate <=> H2O + cis-Aconitate | cytosol | 4.2.1.3, 4.2.1.4 | rco:RC1233 | -
Aconitate Hydratase, Cytoplasmic, Putative / Citrate Hydro-Lyase/Aconitase, Putative | cis-Aconitate + H2O <=> Isocitrate | cytosol | 4.2.1.3 | rco:RC1233 | -
Isocitrate:Nadp+ Oxidoreductase | Isocitrate + NADP <=> NADPH + H+ + Oxalosuccinate | cytosol | 1.1.1.42 | rco:RC0353 | -
IDH (ambiguous) | Oxalosuccinate + H+ => CO2 + 2-Oxoglutarate | cytosol | 1.1.1.42, 4.1.1.- | rco:RC0353 | -

Genes: rco:RC0226, rfe:RF_1092, rco:RC0227, rco:RC0069, rco:RC0168, rco:RC0169, rco:RC0170, rco:RC0598, rco:RC0599, rco:RC1308, rco:RC0353, ots:OTBS_0570, rco:RC1012, rco:RC0520, rco:RC1233